MetaCyc:L-valine biosynthesis in Arabidopsis thaliana
Subsystem of Model Exported from COBRA Toolbox (emilpaulitz/PCM), a genome-scale metabolic model of Arabidopsis thaliana. It holds 5 reactions and 12 genes.

reaction | equation | compartment | EC | gene rule | PMID
L-Valine:2-oxoglutarate aminotransferase | alpha-Ketoglutarate, 2-Oxoglutarate + L-Valine <=> Glutamate + 3-Methyl-2-oxobutanoate | chloroplast | 2.6.1.42 | LOC113283407 or LOC113356601 | -
(R)-2,3-Dihydroxy-3-methylbutanoate hydro-lyase | (R)-2,3-dihydroxy-3-methylbutanoate <=> H2O, water + 3-Methyl-2-oxobutanoate | chloroplast | 4.2.1.9 | LOC113283060 or LOC113296815 or lcl_NC_039362.1_prot_XP_026387996.1_3904 or lcl_NC_039364.1_prot_XP_026400949.1_1293 | -
pyruvate:pyruvate acetaldehydetransferase (decarboxylating); | 2 Pyruvate + H+, proton => CO2, carbon dioxide + 2-Acetolactate | chloroplast | 2.2.1.6 | LOC113276638 or LOC113281531 | -
2,3-Dihydroxy-3-methylbutanoate:NADP+ oxidoreductase (isomerizing) | Nicotinamide adenine dinucleotide phosphate - reduced + H+, proton + 2-Acetolactate <=> Nicotinamide adenine dinucleotide phosphate + (R)-2,3-dihydroxy-3-methylbutanoate | chloroplast | 1.1.1.86 | LOC113297034 or LOC113302249 or lcl_NC_039364.1_prot_XP_026401210.1_1627 or lcl_NC_039365.1_prot_XP_026406922.1_3007 | -
(R)-2,3-dihydroxy-3-methylbutanoate:NADP+ oxidoreductase (isomerizing) | Nicotinamide adenine dinucleotide phosphate + (R)-2,3-dihydroxy-3-methylbutanoate <=> Nicotinamide adenine dinucleotide phosphate - reduced + H+, proton + 2-Acetolactate | chloroplast | 1.1.1.86 | LOC113297034 or LOC113302249 or lcl_NC_039364.1_prot_XP_026401210.1_1627 or lcl_NC_039365.1_prot_XP_026406922.1_3007 | -

Genes: LOC113276638, LOC113281531, LOC113283407, LOC113356601, LOC113297034, LOC113302249, lcl_NC_039364.1_prot_XP_026401210.1_1627, lcl_NC_039365.1_prot_XP_026406922.1_3007, LOC113283060, LOC113296815, lcl_NC_039362.1_prot_XP_026387996.1_3904, lcl_NC_039364.1_prot_XP_026400949.1_1293